One subsystem of EMBL GEMs Scardovia inopinata JCM 12537, a genome-scale metabolic model of Scardovia inopinata JCM 12537: 48 reactions and 29 genes.
The model file names no subsystems; reactions are grouped by the subsystem or pathway that their identifiers have in BiGG, VMH, KEGG or MetaCyc, so a group may be only a fragment of its pathway.

1. Chorismate pyruvate lyase, EC 4.1.3.40
   Chorismate => 4-Hydroxybenzoate + Pyruvate  (cytosol)

2. Hydroxybenzoate octaprenyltransferase, EC 2.5.1.39
   4-Hydroxybenzoate + All-trans-Octaprenyl diphosphate => 3-Octaprenyl-4-hydroxybenzoate + Diphosphate  (cytosol)

3. Octaprenyl-hydroxybenzoate decarboxylase, EC 4.1.1.98
   3-Octaprenyl-4-hydroxybenzoate + H+ => 2-Octaprenylphenol + CO2  (cytosol)

4. 2-Octaprenylphenol hydroxylase
   2-Octaprenylphenol + 0.5 O2 => 2-Octaprenyl-6-hydroxyphenol  (cytosol)
   Genes: WP_040590820.1

5. Glutathione oxidoreductase, EC 1.8.1.7
   Oxidized glutathione + H+ + NADPH <=> 2 Reduced glutathione + NADP+  (cytosol)
   Genes: WP_006293621.1

6. GTP cyclohydrolase I, EC 3.5.4.16
   GTP + H2O => 2-Amino-4-hydroxy-6-(erythro-1,2,3-trihydroxypropyl)dihydropteridine triphosphate + Formate + H+  (cytosol)
   Genes: WP_006292873.1

7. Dihydroneopterin triphosphate pyrophosphatase, EC 3.6.1.67
   2-Amino-4-hydroxy-6-(erythro-1,2,3-trihydroxypropyl)dihydropteridine triphosphate + H2O => Dihydroneopterin monophosphate + H+ + Diphosphate  (cytosol)

8. Dihydroneopterin monophosphate dephosphorylase, EC 3.6.1.-
   Dihydroneopterin monophosphate + H2O => Dihydroneopterin + Phosphate  (cytosol)
   Genes: WP_081442823.1

9. Dihydroneopterin aldolase reversible, EC 4.1.2.25
   Dihydroneopterin <=> 6-hydroxymethyl dihydropterin + Glycolaldehyde  (cytosol)
   Genes: WP_040590969.1

10. 6-hydroxymethyl-dihydropterin pyrophosphokinase, EC 2.7.6.3
   6-hydroxymethyl dihydropterin + ATP => 6-hydroxymethyl-dihydropterin pyrophosphate + AMP + H+  (cytosol)

11. Dihydropteroate synthase, EC 2.5.1.15
   4-Aminobenzoate + 6-hydroxymethyl-dihydropterin pyrophosphate => Dihydropteroate + Diphosphate  (cytosol)
   Genes: WP_006292874.1

12. Dihydrofolate synthase, EC 6.3.2.17
   ATP + Dihydropteroate + L-Glutamate => ADP + 7,8-Dihydrofolate + H+ + Phosphate  (cytosol)
   Genes: WP_048349269.1

13. Dihydrofolate reductase, EC 1.5.1.3
   7,8-Dihydrofolate + H+ + NADPH <=> NADP+ + 5,6,7,8-Tetrahydrofolate  (cytosol)
   Genes: WP_006292856.1

14. GTP diphosphokinase, EC 2.7.6.5
   ATP + GTP => AMP + Guanosine 3'-diphosphate 5'-triphosphate + H+  (cytosol)
   Genes: WP_006293246.1 or WP_040590621.1

15. Guanosine 3'-diphosphate 5'-triphosphate 3'-diphosphatase, EC 3.1.7.2
   Guanosine 3'-diphosphate 5'-triphosphate + H2O => GTP + Diphosphate  (cytosol)

16. Hydroxyethylthiazole kinase, EC 2.7.1.50
   4-Methyl-5-(2-hydroxyethyl)-thiazole + ATP => 4-Methyl-5-(2-phosphoethyl)-thiazole + ADP + H+  (cytosol)
   Genes: WP_006293523.1

17. Thiamine-phosphate diphosphorylase, EC 2.5.1.3
   2-Methyl-4-amino-5-hydroxymethylpyrimidine diphosphate + 4-Methyl-5-(2-phosphoethyl)-thiazole + H+ => Diphosphate + Thiamin monophosphate  (cytosol)
   Genes: WP_006293521.1 or WP_006293522.1

18. Thiamine-phosphate kinase, EC 2.7.4.16
   ATP + Thiamin monophosphate => ADP + Thiamine diphosphate  (cytosol)

19. Acidphosphatase, EC 3.1.3.2
   2 H2O + Thiamine diphosphate => H+ + 2 Phosphate + Thiamin  (cytosol)

20. Hydroxymethylpyrimidine kinase (ATP), EC 2.7.1.49
   4-Amino-5-hydroxymethyl-2-methylpyrimidine + ATP => 4-Amino-2-methyl-5-phosphomethylpyrimidine + ADP + H+  (cytosol)
   Genes: WP_006293522.1

21. Phosphomethylpyrimidine kinase, EC 2.7.4.7
   4-Amino-2-methyl-5-phosphomethylpyrimidine + ATP => 2-Methyl-4-amino-5-hydroxymethylpyrimidine diphosphate + ADP  (cytosol)
   Genes: WP_006293522.1

22. Isopentenyl-diphosphate D-isomerase, EC 5.3.3.2
   Isopentenyl diphosphate <=> Dimethylallyl diphosphate  (cytosol)
   Genes: WP_081442777.1

23. Dimethylallyltranstransferase, EC 2.5.1.1
   Dimethylallyl diphosphate + Isopentenyl diphosphate => Geranyl diphosphate + Diphosphate  (cytosol)
   Genes: WP_081442838.1

24. Geranyltranstransferase, EC 2.5.1.10
   Geranyl diphosphate + Isopentenyl diphosphate => Farnesyl diphosphate + Diphosphate  (cytosol)
   Genes: WP_081442838.1

25. Octaprenyl pyrophosphate synthase, EC 2.5.1.90
   Farnesyl diphosphate + 5 Isopentenyl diphosphate => All-trans-Octaprenyl diphosphate + 5 Diphosphate  (cytosol)
   Genes: WP_081442838.1

26. 1,4-dihydroxy-2-naphthoate octaprenyltransferase
   1,4-Dihydroxy-2-naphthoate + All-trans-Octaprenyl diphosphate => 2-Demethylmenaquinone 8 + CO2 + H+ + Diphosphate  (cytosol)
   Genes: WP_050752364.1

27. S-adenosylmethione:2-demethylmenaquinone methyltransferase
   2-Demethylmenaquinone 8 + S-Adenosyl-L-methionine => S-Adenosyl-L-homocysteine + H+ + Menaquinone 8  (cytosol)

28. NAD diphosphatase, EC 3.6.1.9
   H2O + NAD+ => AMP + 2 H+ + NMN  (cytosol)
   Genes: WP_006292945.1

29. Nicotinamide-nucleotide adenylyltransferase, EC 2.7.7.18
   ATP + H+ + NMN => NAD+ + Diphosphate  (cytosol)

30. NAD kinase, EC 2.7.1.23
   ATP + NAD+ => ADP + H+ + NADP+  (cytosol)
   Genes: WP_006293819.1

31. NAD synthase (nh3), EC 6.3.1.5
   ATP + Deamino-NAD+ + Ammonium => AMP + H+ + NAD+ + Diphosphate  (cytosol)
   Genes: WP_006293194.1

32. Nicotinamidase, EC 3.5.1.19
   H2O + Nicotinamide => Nicotinate + Ammonium  (cytosol)
   Genes: WP_040591125.1

33. Nicotinic acid mononucleotide pyrophosphorylase, EC 6.3.4.21
   ATP + H2O + Nicotinate + 5-Phospho-alpha-D-ribose 1-diphosphate => ADP + Nicotinate D-ribonucleotide + Phosphate + Diphosphate  (cytosol)
   Genes: WP_006293652.1

34. Naphthoate synthase, EC 4.1.3.36
   O-Succinylbenzoyl-CoA => CoA + 1,4-Dihydroxy-2-naphthoate  (cytosol)

35. Pantothenate kinase, EC 2.7.1.33
   ATP + (R)-Pantothenate => D-4'-Phosphopantothenate + ADP + H+  (cytosol)
   Genes: WP_006292935.1

36. Phosphopantothenoylcysteine decarboxylase, EC 4.1.1.36
   N-((R)-4-Phosphopantothenoyl)-L-cysteine + H+ => CO2 + Pantetheine 4'-phosphate  (cytosol)

37. Pantetheine-phosphate adenylyltransferase, EC 2.7.7.3
   ATP + H+ + Pantetheine 4'-phosphate => Dephospho-CoA + Diphosphate  (cytosol)
   Genes: WP_006293650.1

38. Dephospho-CoA kinase, EC 2.7.1.24
   ATP + Dephospho-CoA => ADP + CoA + H+  (cytosol)
   Genes: WP_006292996.1

39. Riboflavin kinase, EC 2.7.1.26
   ATP + Riboflavin => ADP + FMN + H+  (cytosol)
   Genes: WP_048349251.1

40. FMN adenylyltransferase, EC 2.7.7.2
   ATP + FMN + H+ => FAD + Diphosphate  (cytosol)
   Genes: WP_048349251.1

41. FMN reductase, EC 1.5.1.39
   FMN + H+ + NADPH => Reduced FMN + NADP+  (cytosol)
   Genes: WP_006292929.1

42. Ribosylnicotinamide kinase, EC 2.7.1.22
   ATP + N Ribosylnicotinamide C11H15N2O5 => ADP + H+ + NMN  (cytosol)
   Genes: WP_040590568.1

43. 4-Hydroxy-L-threonine kinase, EC 2.7.1
   4-Hydroxy-L-threonine + ATP => ADP + H+ + O-Phospho-4-hydroxy-L-threonine  (cytosol)

44. 4-Hydroxy-L-threonine synthase, EC 4.2.3.1
   H2O + O-Phospho-4-hydroxy-L-threonine => 4-Hydroxy-L-threonine + Phosphate  (cytosol)
   Genes: WP_006293822.1

45. Pyridoxine 5-phosphate phosphatase, EC 3.1.3.74
   H2O + Pyridoxine 5'-phosphate => Phosphate + Pyridoxine  (cytosol)
   Genes: WP_006293314.1

46. Pyridoxine kinase, EC 2.7.1.35
   ATP + Pyridoxine => ADP + H+ + Pyridoxine 5'-phosphate  (cytosol)

47. Pyridoxal kinase, EC 2.7.1.35
   ATP + Pyridoxal => ADP + H+ + Pyridoxal 5'-phosphate  (cytosol)

48. Pyridoxal 5-phosphate phosphatase, EC 3.1.3.74
   H2O + Pyridoxal 5'-phosphate => Phosphate + Pyridoxal  (cytosol)
   Genes: WP_006293314.1

Genes: WP_006293822.1, WP_006292856.1, WP_048349269.1, WP_050752364.1, WP_040590969.1, WP_006292874.1, WP_081442838.1, WP_081442823.1, WP_006292996.1, WP_048349251.1, WP_006292929.1, WP_006293621.1, WP_006292873.1, WP_006293246.1, WP_040590621.1, WP_006293523.1, WP_006293522.1, WP_081442777.1, WP_006292945.1, WP_006293819.1, WP_006293194.1, WP_006293652.1, WP_040591125.1, WP_040590820.1, WP_006293314.1, WP_006292935.1, WP_006293650.1, WP_040590568.1, WP_006293521.1

Subsystem: Cofactor and Prosthetic Group Biosynthesis